One subsystem of CAG-269_sp944387495 (ParkinsonLab/Chicken_microbiome), a genome-scale metabolic model of an organism or community that the file does not name: 4 reactions and 2 genes.

- NAD + L-Lactate ⇌ H+ + Pyruvate + NADH in the cytosol. (S)-Lactate:NAD+ oxidoreductase (EC 1.1.1.27), encoded by k141_465_1269_400.
- CoA + Pyruvate → Acetyl-CoA + Formate in the cytosol. Acetyl-CoA:formate C-acetyltransferase (EC 2.3.1.54), encoded by k141_451_1978_3771.
- NAD + 3-Mercaptolactate ⇌ H+ + NADH + Mercaptopyruvate in the cytosol. 3-Mercaptolactate:NAD+ oxidoreductase (EC 1.1.1.27), encoded by k141_465_1269_400.
- CoA + 2-Oxobutyrate → Formate + Propionyl-CoA in the cytosol. propanoyl-CoA:formate C-propanoyltransferase (EC 2.3.1.54), encoded by k141_451_1978_3771.

Subsystem: (S)-lactate fermentation to propanoate, acetate and hydrogen